One subsystem of SRR9222088.asm1 (Gibbons-Lab/2021_microbiome_course_data), a genome-scale metabolic model of an organism or community that the file does not name: 4 reactions and 1 gene.
The model file names no subsystems; reactions are grouped by the subsystem or pathway that their identifiers have in BiGG, VMH, KEGG or MetaCyc, so a group may be only a fragment of its pathway.

1. Selenate adenylyltransferase, EC 2.7.7.4
   ATP + H+ + Selenate -> Adenylylselenate + Diphosphate  (cytosol)

2. Adenylyl-selenate kinase, EC 2.7.1.25
   Adenylylselenate + ATP -> 3'-Phosphoadenylylselenate + ADP + H+  (cytosol)

3. O3-Acetyl-L-serine acetate-lyase (adding hydrogen sulfide), cytosol, EC 2.5.1.47
   O-Acetyl-L-serine + Selenide -> Acetate + Selenocysteine  (cytosol)
   Genes: k141_190_54

4. Selenocysteine lyase (nadph)
   Nicotinamide adenine dinucleotide phosphate - reduced + Selenocysteine -> L-Alanine + Nicotinamide adenine dinucleotide phosphate + Selenide  (cytosol)

Subsystem: Selenoamino acid metabolism